Path2Models BMID000000140551: Isoquinoline alkaloid biosynthesis
Organism: Thermus scotoductus (strain ATCC 700910 / SA-01)
2 reactions and 3 genes.
The model assigns no subsystems; reactions are grouped by the KEGG pathway of their KEGG reaction, so a group may be only a fragment of its pathway. Arrows are two-way because the pipeline did not curate directions.

reaction | equation | compartment | EC | gene rule | PMID
MNXR32524_i: L-tyrosine:2-oxoglutarate aminotransferase | 2-oxoglutarate + L-tyrosine zwitterion ⇌ 3-(4-hydroxyphenyl)pyruvate + L-glutamate | intracellular | 2.6.1.1, 2.6.1.5, 2.6.1.57, 2.6.1.9 | TSC_c24520 or TSC_c10570 or MetaCyc_GCD4_581_MONOMER | -
MNXR14134_i: L-Tyrosine:oxygen oxidoreductase (deaminating) | H(+) + H2O + dioxygen + L-tyrosine zwitterion ⇌ H(+) + NH4(+) + 3-(4-hydroxyphenyl)pyruvate + hydrogen peroxide | intracellular | 1.4.3.2 | TSC_c10570 or TSC_c24520 | -

Genes: TSC_c24520, TSC_c10570, MetaCyc_GCD4_581_MONOMER